One subsystem of Generated by homology with MetaCyc database (JunGeng/Microbiota-D3), a genome-scale metabolic model of Bifidobacterium pseudocatenulatum DSM 20438 = JCM 1200 = LMG 10505: 6 reactions and 8 genes.

- (S)-lactate + NAD+ ⇌ NADH + H+ + pyruvate in the system. L-lactate dehydrogenase (EC 1.1.1.27), encoded by BBPC_RS06460 or BBPC_RS00070.
- D-erythrose 4-phosphate + D-xylulose 5-phosphate ⇌ beta-D-fructofuranose 6-phosphate + D-glyceraldehyde 3-phosphate in the system. transketolase;D-fructose 6-phosphate:D-glyceraldehyde-3-phosphate glycolaldehydetransferase (EC 2.2.1.1), encoded by tkt.
- D-glyceraldehyde 3-phosphate + NAD+ + phosphate ⇌ 3-phospho-D-glyceroyl-phosphate + NADH + H+ in the system. glyceraldehyde-3-phosphate dehydrogenase;NAD-dependent glyceraldehyde-3-phosphate dehydrogenase;NAD+-dependent glyceraldehyde-3-phosphate dehydrogenase;glyceraldehyde 3-phosphate dehydrogenase (EC 1.2.1.12), encoded by gap.
- ATP + 3-phospho-D-glycerate ⇌ ADP + 3-phospho-D-glyceroyl-phosphate in the system. phosphoglycerate kinase;3-phosphoglycerate kinase (EC 2.7.2.3), encoded by BBPC_RS04775 or tpiA.
- 2-phospho-D-glycerate ⇌ phosphoenolpyruvate + H2O in the system. enolase;phosphoglycerate enolase;phosphopyruvate hydratase (EC 4.2.1.11), encoded by eno.
- ADP + phosphoenolpyruvate + H+ → ATP + pyruvate in the system. pyruvate kinase (EC 2.7.1.40), encoded by pyk.

Subsystem: superpathway of glucose and xylose degradation